One subsystem of Ralstonia solanacearum (kerima01/FluxAnalysis_Ralstonia), a genome-scale metabolic model of Ralstonia solanacearum: 20 reactions and 9 genes.

reaction | equation | compartment | EC | gene rule | PMID
endoglucanase | Cellulose + H2O -> 1 4 beta D Glucosyl n | extracellular | - | RSp0881 or RSp0162 | -
exoglucanase | 5 H2O + 1 4 beta D Glucosyl n -> 6 cellobiose | extracellular | - | RSp0583 | -
phospholipase C Phosphatidylcholine n C18 0 | phatidylcholine 18 0 18 0 [extracellular] + H2O [extracellular] -> proton H [cytoplasm] + 1 2 Diacyl sn glycerol dioctadecanoyl n C18 0 [extracellular] + Choline phosphate [extracellular] | several | - | RSc0319 | -
phospholipase C Phosphatidylcholine n C18 1 | phatidylcholine 18 1 18 1 [extracellular] + H2O [extracellular] -> proton H [cytoplasm] + 1 2 Diacyl sn glycerol dioctadec 11 enoyl n C18 1 [extracellular] + Choline phosphate [extracellular] | several | - | RSc0319 | -
phospholipase C Phosphatidylcholine n C16 0 | 1,2-Dipalmitoylphosphatidylcholine [extracellular] + H2O [extracellular] -> proton H [cytoplasm] + 1 2 Diacyl sn glycerol dihexadecanoyl n C16 0 [extracellular] + Choline phosphate [extracellular] | several | - | RSc0319 | -
phospholipase C Phosphatidylcholine n C16 1 | phatidylcholine 16 1 16 1 [extracellular] + H2O [extracellular] -> 1 2 Diacyl sn glycerol dihexadec 9 enoyl n C16 1 [extracellular] + proton H [cytoplasm] + Choline phosphate [extracellular] | several | - | RSc0319 | -
phospholipase C Phosphatidylcholine n C14 0 | phatidylcholine 14 0 14 0 [extracellular] + H2O [extracellular] -> proton H [cytoplasm] + 1 2 Diacyl sn glycerol ditetradecanoyl n C14 0 [extracellular] + Choline phosphate [extracellular] | several | - | RSc0319 | -
phospholipase C Phosphatidylcholine n C14 1 | phatidylcholine 14 1 14 1 [extracellular] + H2O [extracellular] -> proton H [cytoplasm] + Choline phosphate [extracellular] + 1 2 Diacyl sn glycerol ditetradec 7 enoyl n C14 1 [extracellular] | several | - | RSc0319 | -
phospholipase C Phosphatidylcholine n C12 0 | 1 2 dilauroylphosphatidylcholine [extracellular] + H2O [extracellular] -> proton H [cytoplasm] + 1 2 Diacyl sn glycerol didodecanoyl n C12 0 [extracellular] + Choline phosphate [extracellular] | several | - | RSc0319 | -
pectinesterase | pectine + H2O -> 0.6 Methanol + poly 1 4 a D galacturonate | extracellular | - | RSp0138 | -
Exo poly a D galacturonosidase 2units | poly 1 4 a D galacturonate + 2 H2O -> 3 1 4 a D galacturonate 2 units | extracellular | - | RSc1756 | -
Exopolygalacturonase | 5 H2O + poly 1 4 a D galacturonate -> 6 D_Galacturonate | extracellular | - | RSp0833 | -
Endopolygalacturonase_3units | poly 1 4 a D galacturonate + H2O -> 2 1 4 a D galacturonate 3 units | extracellular | - | RSp0880 | -
phospholipase D Phosphatidylcholine n C14 1 | phatidylcholine 14 1 14 1 [extracellular] + H2O [extracellular] -> proton H [cytoplasm] + 1 2 ditetradec 7 enoyl sn glycerol 3 phosphate [extracellular] + Choline [extracellular] | several | - | RSp0630 | -
phospholipase D Phosphatidylcholine n C14 0 | phatidylcholine 14 0 14 0 [extracellular] + H2O [extracellular] -> proton H [cytoplasm] + 1 2 ditetradecanoyl sn glycerol 3 phosphate [extracellular] + Choline [extracellular] | several | - | RSp0630 | -
phospholipase D Phosphatidylcholine n C12 0 | 1 2 dilauroylphosphatidylcholine [extracellular] + H2O [extracellular] -> proton H [cytoplasm] + 1 2 didodecanoyl sn glycerol 3 phosphate [extracellular] + Choline [extracellular] | several | - | RSp0630 | -
phospholipase D Phosphatidylcholine n C18 0 | phatidylcholine 18 0 18 0 [extracellular] + H2O [extracellular] -> proton H [cytoplasm] + 1 2 dioctadecanoyl sn glycerol 3 phosphate [extracellular] + Choline [extracellular] | several | - | RSp0630 | -
phospholipase D Phosphatidylcholine n C18 1 | phatidylcholine 18 1 18 1 [extracellular] + H2O [extracellular] -> proton H [cytoplasm] + 1 2 dioctadec 11 enoyl sn glycerol 3 phosphate [extracellular] + Choline [extracellular] | several | - | RSp0630 | -
phospholipase D Phosphatidylcholine n C16 0 | 1,2-Dipalmitoylphosphatidylcholine [extracellular] + H2O [extracellular] -> proton H [cytoplasm] + 1 2 dihexadecanoyl sn glycerol 3 phosphate [extracellular] + Choline [extracellular] | several | - | RSp0630 | -
phospholipase D Phosphatidylcholine n C16 1 | phatidylcholine 16 1 16 1 [extracellular] + H2O [extracellular] -> 1 2 dihexadec 9 enoyl sn glycerol 3 phosphate [extracellular] + proton H [cytoplasm] + Choline [extracellular] | several | - | RSp0630 | -

Genes: RSc1756, RSp0881, RSp0162, RSp0833, RSc0319, RSp0583, RSp0138, RSp0880, RSp0630

Subsystem: plant cell wall degradation